One subsystem of 2702.489 (emmamglass/bacterialvaginosis_interactions), a genome-scale metabolic model of Gardnerella vaginalis: 11 reactions and 10 genes.
The model file names no subsystems; reactions are grouped by the subsystem or pathway that their identifiers have in BiGG, VMH, KEGG or MetaCyc, so a group may be only a fragment of its pathway.
Identifiers like acel:acsn021_26320 are KEGG genes, often of other species, which seem to stand in for this genome's matching genes.

1. chitobiose N-acetylglucosaminohydrolase, EC 3.2.1.52
   Chitobiose + H2O ⇌ 2 N-Acetyl-beta-D-glucosamine  (cytosol)
   Genes: acel:acsn021_26320 or gdj:Gdia_1396

2. UDP-N-acetylmuramate:NADP+ oxidoreductase, EC 1.1.1.158, 1.3.1.98
   NADP + UDP-MurNAc ⇌ UDP-N-acetylglucosamine enolpyruvate + NADPH + H+  (cytosol)
   Genes: gvh:HMPREF9231_0227

3. UDP-N-acetylmuramate:NADP+ oxidoreductase, EC 1.1.1.158, 1.3.1.98
   UDP-MurNAc + NAD ⇌ NADH + H+ + UDP-N-acetylglucosamine enolpyruvate  (cytosol)
   Genes: gvh:HMPREF9231_0227

4. Udp-4-Deoxy-4-Formamido-L-Arabinose:Undecaprenyl-Phosphate 4-Deoxy-4-Formamido-L-Arabinosyltransferase, EC 2.4.2.-, 2.7.8.30
   UDP-L-Ara4FN + H+ + Undecaprenylphosphate ⇌ Undecaprenyl phosphate alpha-L-Ara4FN + UDP  (cytosol)
   Genes: pmai:CF386_11325

5. N-Acetyl-D-glucosamine 6-phosphate 2-epimerase, EC 5.1.3.9
   N-Acetyl-D-glucosamine 6-phosphate ⇌ N-Acetylmannosamine 6-phosphate  (cytosol)
   Genes: gvg:HMPREF0421_20175

6. N-Acetyl-D-glucosamine-6-phosphate amidohydrolase, EC 3.5.1.25
   H2O + N-Acetyl-D-glucosamine 6-phosphate ⇌ Acetate + D-Glucosamine phosphate  (cytosol)
   Genes: gvh:HMPREF9231_0061

7. D-Glucosamine-6-Phosphate Aminohydrolase (Ketol Isomerizing), EC 3.5.99.6
   D-Glucosamine phosphate + H2O ⇌ NH3 + 6-O-phosphonato-beta-D-fructofuranose  (cytosol)
   Genes: gvh:HMPREF9231_0060

8. Phosphoglucosamine Mutase, EC 5.4.2.10
   D-Glucosamine phosphate ⇌ D-Glucosamine1-phosphate  (cytosol)
   Genes: gvg:HMPREF0421_20430

9. Glucosamine-1-Phosphate N-Acetyltransferase, EC 2.3.1.157
   Acetyl-CoA + D-Glucosamine1-phosphate → CoA + H+ + N-Acetyl-D-glucosamine1-phosphate  (cytosol)
   Genes: gvh:HMPREF9231_0599

10. Udp-N-Acetylglucosamine Diphosphorylase, EC 2.7.7.23
   UTP + N-Acetyl-D-glucosamine1-phosphate ⇌ PPi + UDP-N-acetylglucosamine  (cytosol)
   Genes: gvh:HMPREF9231_0599

11. Phosphoenolpyruvate:Udp-N-Acetyl-D-Glucosamine 1-Carboxyvinyl-Transferase, EC 2.5.1.7
   UDP-N-acetylglucosamine + Phosphoenolpyruvate → UDP-N-acetylglucosamine enolpyruvate + Phosphate  (cytosol)
   Genes: gvh:HMPREF9231_1225

Genes: acel:acsn021_26320, gdj:Gdia_1396, gvh:HMPREF9231_0599, gvh:HMPREF9231_0060, gvh:HMPREF9231_0227, gvh:HMPREF9231_1225, pmai:CF386_11325, gvg:HMPREF0421_20430, gvg:HMPREF0421_20175, gvh:HMPREF9231_0061

Subsystem: Amino sugar and nucleotide sugar metabolism